947033.5 (emmamglass/ProbioticsAndWomensHealth): Alanine, aspartate and glutamate metabolism
Organism: Legionella steelei
24 reactions and 39 genes.
The model file names no subsystems; reactions are grouped by the subsystem or pathway that their identifiers have in BiGG, VMH, KEGG or MetaCyc, so a group may be only a fragment of its pathway.
The model names genes by KEGG entries, such as lcj:NCTC11976_01667. These are probably homologs, not this organism's own genes.

reaction | equation | compartment | EC | gene rule | PMID
rxn00278_c: L-Alanine:NAD+ oxidoreductase (deaminating) | L-Alanine + H2O + NAD <=> NADH + NH3 + Pyruvate + H+ | cytosol | 1.4.1.1 | lcj:NCTC11976_01667 | -
rxn32557_c: Alanine--Glyoxylate Aminotransferase | L-Alanine + Glyoxalate <=> Pyruvate + Glycine | cytosol | 2.6.1.44 | lcj:NCTC11976_02502 | -
rxn38029_c: ALT | 2-Oxoglutarate + L-Alanine <=> Pyruvate + L-Glutamate | cytosol | 2.6.1.2 | lhk:LHK_02491 | -
rxn19827_c: L-Glutamate:NAD+ oxidoreductase (deaminating) | H2O + NAD + L-Glutamate <=> NADH + NH3 + 2-Oxoglutarate + H+ | cytosol | 1.4.1.2, 1.4.1.3, 1.4.1.4 | lcj:NCTC11976_01582 or lcj:NCTC11976_02148 | -
rxn30355_c: 2-oxoglutarate-glutamate aminotransferase | 2-Oxoglutarate + L-Aspartate <=> L-Glutamate + Oxaloacetate | cytosol | 2.6.1.1 | lcj:NCTC11976_00098 or lcj:NCTC11976_00585 or lgt:E4T54_05310 or blj:BLD_1620 | -
rxn32371_c: Glucosamine--Fructose-6-Phosphate Aminotransferase (Isomerizing) | L-Glutamine + D-fructose-6-phosphate <=> L-Glutamate + D-Glucosamine phosphate | cytosol | 2.6.1.16 | lcj:NCTC11976_00838 or red:roselon_00100 | -
rxn27889_c: GOGAT | NADP + 2 L-Glutamate <=> NADPH + 2-Oxoglutarate + L-Glutamine + H+ | cytosol | 1.4.1.13 | cex:CSE_04160 | -
rxn27887_c: Glutamate Dehydrogenase 2 | H2O + NADP + L-Glutamate <=> NADPH + NH3 + 2-Oxoglutarate + H+ | cytosol | 1.4.1.3, 1.4.1.4 | cex:CSE_04160 | -
rxn31885_c: 2-Oxoglutaramate amidohydrolase | 2-Oxoglutaramate + H2O <=> NH3 + 2-Oxoglutarate | cytosol | 3.5.1.-, 3.5.1.111, 3.5.1.3 | hgn:E6W36_08880 | -
rxn30680_c: GLUN | H2O + L-Glutamine => NH3 + L-Glutamate | cytosol | 3.5.1.2, 3.5.1.38, 6.3.5.4 | con:TQ29_09110 or mcg:GL4_1600 or lcj:NCTC11976_03041 or haxi:HAALTHF_04080n or lcv:FBA2_04860 or ctc:CTC_01706 or lcj:NCTC11976_00184 or lcj:NCTC11976_00926 | -
rxn19836_c: Glutamate-Ammonia Ligase | ATP + NH3 + L-Glutamate => ADP + Phosphate + L-Glutamine + H+ | cytosol | 6.3.1.2 | lcj:NCTC11976_02476 or lcj:NCTC11976_01905 | -
rxn38046_c: AS | H2O + ATP + L-Aspartate + L-Glutamine => L-Asparagine + PPi + AMP + L-Glutamate + 2 H+ | cytosol | 6.3.5.4 | llo:LLO_1878 or ttc:FOKN1_2169 or asip:AQUSIP_17150 | -
rxn33563_c: (S)-1-Pyrroline-5-Carboxylate:Nadp+ Oxidoreductase | 2 H2O + NADP + 1-Pyrroline-5-carboxylate <=> NADPH + L-Glutamate + H+ | cytosol | 1.5.1.12 | lcj:NCTC11976_02327 | -
rxn32901_c: 1-Pyrroline-5-Carboxylate Dehydrogenase | 2 H2O + NAD + 1-Pyrroline-5-carboxylate <=> NADH + L-Glutamate + H+ | cytosol | 1.5.1.12 | lcj:NCTC11976_02327 | -
rxn30618_c: ASNN | H2O + L-Asparagine => NH3 + L-Aspartate | cytosol | 3.5.1.1, 3.5.1.38 | lcj:NCTC11976_00810 or oan:Oant_0630 | -
rxn00348_c: Aspartate Racemase | L-Aspartate <=> D-Aspartate | cytosol | 5.1.1.13 | lcj:NCTC11976_01215 | -
rxn27717_c: ARGSS | Citrulline + ATP + L-Aspartate => L-Argininosuccinate + PPi + AMP + 2 H+ | cytosol | 6.3.4.5 | ljr:NCTC11533_00337 or lcj:NCTC11976_02068 | -
rxn27716_c: 2-(Nomega-L-arginino)succinate arginine-lyase (fumarate-forming) | L-Argininosuccinate <=> L-Arginine + Fumarate | cytosol | 4.3.2.1 | mlo:mll9226 or lcj:NCTC11976_02069 | -
rxn00347_c: L-Aspartate ammonia-lyase | L-Aspartate <=> NH3 + Fumarate | cytosol | 3.5.1.38, 4.3.1.1 | ial:IALB_2646 | -
rxn00340_c: L-Aspartate:ammonia ligase (AMP-forming) | ATP + NH3 + L-Aspartate => PPi + AMP + 2 H+ + L-Asparagine | cytosol | 6.3.1.1, 6.3.5.4 | lcj:NCTC11976_00880 | -
rxn32053_c: L-ASPARTATE-OXIDASE-RXN | H2O + O2 + L-Aspartate => NH3 + H2O2 + Oxaloacetate | cytosol | 1.4.3.16, 1.4.3.2 | llo:LLO_2056 | -
rxn24177_c: 2-Oxosuccinamate amidohydrolase | 2-Oxosuccinamate + H2O <=> NH3 + Oxaloacetate | cytosol | 3.5.1.-, 3.5.1.3 | hgn:E6W36_08880 | -
rxn32195_c: Succinate-Semialdehyde Dehydrogenase (Nad(P)+) | 4-Oxobutanoate + H2O + NADP <=> NADPH + Succinate + 2 H+ | cytosol | 1.2.1.16, 1.2.1.79 | mmw:Mmwyl1_1971 or lcj:NCTC11976_02147 | -
rxn31894_c: Succinate-semialdehyde dehydrogenase | H2O + NAD + 4-Oxobutanoate <=> NADH + Succinate + 2 H+ | cytosol | 1.2.1.16, 1.2.1.24 | mmw:Mmwyl1_1971 or lcj:NCTC11976_02147 | -

Genes: lcj:NCTC11976_01215, lcj:NCTC11976_01667, lcj:NCTC11976_01582, lcj:NCTC11976_02148, con:TQ29_09110, mcg:GL4_1600, lcj:NCTC11976_03041, haxi:HAALTHF_04080n, lcv:FBA2_04860, ctc:CTC_01706, lcj:NCTC11976_00184, lcj:NCTC11976_00926, ljr:NCTC11533_00337, lcj:NCTC11976_02068, lcj:NCTC11976_00098, lcj:NCTC11976_00585, lgt:E4T54_05310, blj:BLD_1620, lcj:NCTC11976_02502, lcj:NCTC11976_00838, red:roselon_00100, mmw:Mmwyl1_1971, lcj:NCTC11976_02147, llo:LLO_1878, ttc:FOKN1_2169, asip:AQUSIP_17150, cex:CSE_04160, lcj:NCTC11976_00880, lcj:NCTC11976_00810, oan:Oant_0630, ial:IALB_2646, lcj:NCTC11976_02476, lcj:NCTC11976_01905, llo:LLO_2056, lhk:LHK_02491, mlo:mll9226, lcj:NCTC11976_02069, lcj:NCTC11976_02327, hgn:E6W36_08880